Path2Models BMID000000142143: Purine metabolism
Organism: Chlamydia trachomatis L2/25667R
48 reactions and 38 genes.
The model assigns no subsystems; reactions are grouped by the KEGG pathway of their KEGG reaction, so a group may be only a fragment of its pathway. Arrows are two-way because the pipeline did not curate directions.

1. ATP:pyruvate 2-O-phosphotransferase, EC 2.7.1.40
   pyruvate + ATP ⇌ H(+) + ADP + phosphoenolpyruvate  (intracellular)
   Genes: L225667R_00344 or L225667R_00528 or MetaCyc_GJU4_351_MONOMER
   KEGG R00200

2. GTP:pyruvate 2-O-phosphotransferase, EC 2.7.1.40
   H(+) + pyruvate + GTP ⇌ H(+) + GDP(2-) + phosphoenolpyruvate  (intracellular)
   Genes: L225667R_00344 or L225667R_00528
   KEGG R00430

3. 2'-Deoxyguanosine 5'-diphosphate:oxidized-thioredoxin 2'-oxidoreductase, EC 1.17.4.1
   thioredoxin + GDP(2-) ⇌ thioredoxin disulfide + H2O + dGDP  (intracellular)
   Genes: L225667R_00881 or L225667R_00882 or MetaCyc_GJU4_880_MONOMER or MetaCyc_GJU4_881_MONOMER
   KEGG R02019

4. ATP:dGMP phosphotransferase, EC 2.7.4.12, 2.7.4.8
   dGDP + ADP ⇌ ATP + dGMP(2-)  (intracellular)
   Genes: L225667R_00032
   KEGG R02090

5. 2'-Deoxyguanosine 5'-monophosphate phosphohydrolase, EC 3.1.3.2, 3.1.3.31, 3.1.3.5, 3.1.3.6, 3.6.1.11
   H2O + dGMP(2-) ⇌ 2'-deoxyguanosine + phosphate  (intracellular)
   Genes: L225667R_00222
   KEGG R01968

6. ATP:deoxyguanosine 5'-phosphotransferase, EC 2.7.1.113, 2.7.1.74
   H(+) + dGMP(2-) + ADP ⇌ ATP + 2'-deoxyguanosine  (intracellular)
   Genes: L225667R_00222
   KEGG R01967

7. 2'-Deoxyguanosine 5'-triphosphate diphosphohydrolase, EC 3.5.4.25, 3.6.1.-, 3.6.1.19, 3.6.1.23, 3.6.1.55, 3.6.1.56
   H2O + dGTP(3-) ⇌ H(+) + diphosphate(3-) + dGMP(2-)  (intracellular)
   Genes: L225667R_00638
   KEGG R01855

8. ATP:polynucleotide adenylyltransferase, EC 2.7.7.19, 2.7.7.48, 2.7.7.6
   ATP + A 3'-phosphopolynucleotide ⇌ diphosphate(3-) + A 3'-phosphopolynucleotide  (intracellular)
   Genes: L225667R_00320 or L225667R_00321 or L225667R_00536
   KEGG R00435

9. polyribonucleotide:phosphate adenylyltransferase, EC 2.7.7.8
   A 3'-phosphopolynucleotide + phosphate ⇌ A 3'-phosphopolynucleotide + ADP  (intracellular)
   Genes: L225667R_00897
   KEGG R00437

10. polyribonucleotide:phosphate guanylyltransferase, EC 2.7.7.8
   A 3'-phosphopolynucleotide + phosphate ⇌ GDP(2-) + A 3'-phosphopolynucleotide  (intracellular)
   Genes: L225667R_00897
   KEGG R00439

11. GTP:RNA guanylyltransferase (DNA-directed), EC 2.7.7.48, 2.7.7.6
   A 3'-phosphopolynucleotide + GTP ⇌ diphosphate(3-) + A 3'-phosphopolynucleotide  (intracellular)
   Genes: L225667R_00320 or L225667R_00321 or L225667R_00536
   KEGG R00441

12. Deoxyadenosine 5'-triphosphate:DNA deoxynucleotidyltransferase (DNA-directed), EC 2.7.7.7
   diphosphate(3-) + DNA ⇌ dATP + DNA  (intracellular)
   Genes: L225667R_00049 or L225667R_00078 or L225667R_00189 or L225667R_00267 or L225667R_00346 or L225667R_00520 or L225667R_00565 or L225667R_00575
   KEGG R00375

13. ATP:dADP phosphotransferase, EC 2.7.4.6
   ATP + dADP ⇌ dATP + ADP  (intracellular)
   Genes: L225667R_00528 or L225667R_00344 or MetaCyc_GJU4_531_MONOMER
   KEGG R01137

14. dATP:pyruvate 2-O-phosphotransferase, EC 2.7.1.40
   pyruvate + dATP ⇌ H(+) + dADP + phosphoenolpyruvate  (intracellular)
   Genes: L225667R_00344 or L225667R_00528
   KEGG R01138

15. 2'-Deoxyadenosine 5'-diphosphate:oxidized-thioredoxin 2'-oxidoreductase, EC 1.17.4.1
   thioredoxin + ADP ⇌ thioredoxin disulfide + H2O + dADP  (intracellular)
   Genes: L225667R_00881 or L225667R_00882 or MetaCyc_GJU4_880_MONOMER or MetaCyc_GJU4_881_MONOMER
   KEGG R02017

16. ATP:dAMP phosphotransferase, EC 2.7.4.11, 2.7.4.3
   dADP + ADP ⇌ ATP + dAMP  (intracellular)
   Genes: L225667R_00130
   KEGG R01547

17. 2'-Deoxyadenosine 5'-monophosphate phosphohydrolase, EC 3.1.3.5
   H2O + dAMP ⇌ 2'-deoxyadenosine + phosphate  (intracellular)
   Genes: L225667R_00222
   KEGG R02088

18. ATP:deoxyadenosine 5'-phosphotransferase, EC 2.7.1.74, 2.7.1.76
   H(+) + dAMP + ADP ⇌ ATP + 2'-deoxyadenosine  (intracellular)
   Genes: L225667R_00222
   KEGG R02089

19. dGTP:pyruvate 2-O-phosphotransferase, EC 2.7.1.40
   pyruvate + dGTP(3-) ⇌ H(+) + dGDP + phosphoenolpyruvate  (intracellular)
   Genes: L225667R_00344 or L225667R_00528
   KEGG R01858

20. ATP:dGDP phosphotransferase, EC 2.7.4.6
   H(+) + ATP + dGDP ⇌ dGTP(3-) + ADP  (intracellular)
   Genes: L225667R_00528 or L225667R_00344 or MetaCyc_GJU4_531_MONOMER
   KEGG R01857

21. Deoxyguanosine 5'-triphosphate:DNA deoxynucleotidyltransferase (DNA-directed), EC 2.7.7.7
   diphosphate(3-) + DNA ⇌ dGTP(3-) + DNA  (intracellular)
   Genes: L225667R_00049 or L225667R_00078 or L225667R_00189 or L225667R_00267 or L225667R_00346 or L225667R_00520 or L225667R_00565 or L225667R_00575
   KEGG R00376

22. Inosine 5'-triphosphate pyrophosphohydrolase, EC 3.6.1.-, 3.6.1.19, 3.6.1.8
   H2O + ITP(3-) ⇌ H(+) + diphosphate(3-) + IMP(2-)  (intracellular)
   Genes: L225667R_00638
   KEGG R00720

23. Inosine 5'-monophosphate phosphohydrolase, EC 3.1.3.1, 3.1.3.31, 3.1.3.5
   inosine + phosphate ⇌ IMP(2-) + H2O  (intracellular)
   Genes: L225667R_00222 or MetaCyc_GJU4_229_MONOMER
   KEGG R01126

24. IMP:NAD+ oxidoreductase, EC 1.1.1.205
   H(+) + NADH(2-) + 5'-xanthylate(2-) ⇌ IMP(2-) + H2O + NAD(+)  (intracellular)
   KEGG R01130

25. IMP:L-aspartate ligase (GDP-forming), EC 6.3.4.4
   H(+) + IMP(2-) + L-aspartate(1-) + GTP ⇌ 2 H(+) + GDP(2-) + N(6)-(1,2-dicarboxylatoethyl)-AMP(4-) + phosphate  (intracellular)
   KEGG R01135

26. N6-(1,2-dicarboxyethyl)AMP AMP-lyase (fumarate-forming), EC 4.3.2.2
   AMP + fumarate(2-) ⇌ N(6)-(1,2-dicarboxylatoethyl)-AMP(4-)  (intracellular)
   KEGG R01083

27. ATP:GMP phosphotransferase, EC 2.7.4.8
   H(+) + GMP(3-) + ATP ⇌ GDP(2-) + ADP  (intracellular)
   Genes: L225667R_00032 or MetaCyc_GJU4_31_MONOMER
   KEGG R00332

28. ATP:GDP phosphotransferase, EC 2.7.4.6, 2.7.4.8
   H(+) + GTP + ADP ⇌ ATP + GDP(2-)  (intracellular)
   Genes: L225667R_00528 or L225667R_00344 or MetaCyc_GJU4_531_MONOMER
   KEGG R00330

29. GTP diphosphohydrolase (diphosphate-forming), EC 3.5.4.25, 3.6.1.19, 3.6.1.55, 3.6.1.8, 3.6.1.9
   H2O + GTP ⇌ H(+) + diphosphate(3-) + GMP(3-)  (intracellular)
   Genes: L225667R_00638
   KEGG R00426

30. Guanosine 5'-monophosphate phosphohydrolase, EC 3.1.3.1, 3.1.3.2, 3.1.3.25, 3.1.3.31, 3.1.3.5, 3.1.3.6, 3.6.1.11
   guanosine + phosphate ⇌ GMP(3-) + H2O  (intracellular)
   Genes: L225667R_00222 or MetaCyc_GJU4_229_MONOMER
   KEGG R01227

31. GMP:diphosphate 5-phospho-alpha-D-ribosyltransferase, EC 2.4.2.22, 2.4.2.7, 2.4.2.8
   guanine + 5-phosphoribosyl diphosphate ⇌ diphosphate(3-) + GMP(3-)  (intracellular)
   KEGG R01229

32. Xanthosine-5'-phosphate:L-glutamine amido-ligase (AMP-forming), EC 6.3.4.1, 6.3.5.2
   H2O + 5'-xanthylate(2-) + ATP + L-glutamine zwitterion ⇌ 2 H(+) + diphosphate(3-) + GMP(3-) + AMP + L-glutamate  (intracellular)
   KEGG R01231

33. Xanthosine-5'-phosphate:ammonia ligase (AMP-forming), EC 6.3.4.1, 6.3.5.2
   2 H(+) + diphosphate(3-) + GMP(3-) + AMP ⇌ NH4(+) + 5'-xanthylate(2-) + ATP  (intracellular)
   KEGG R01230

34. Xanthosine 5'-phosphate phosphohydrolase, EC 3.1.3.5
   H2O + 5'-xanthylate(2-) ⇌ xanthosine + phosphate  (intracellular)
   Genes: L225667R_00222 or MetaCyc_GJU4_229_MONOMER
   KEGG R02719

35. XTP pyrophosphohydrolase, EC 3.6.1.-, 3.6.1.19
   H(+) + diphosphate(3-) + 5'-xanthylate(2-) ⇌ XTP(3-) + H2O  (intracellular)
   Genes: L225667R_00638
   KEGG R02720

36. 2'-Deoxyinosine-5'-triphosphate pyrophosphohydrolase, EC 3.6.1.-, 3.6.1.19
   dITP + H2O ⇌ H(+) + diphosphate(3-) + dIMP  (intracellular)
   Genes: L225667R_00638
   KEGG R03531

37. AMP:diphosphate phospho-D-ribosyltransferase, EC 2.4.2.7, 2.4.2.8
   adenine + 5-phosphoribosyl diphosphate ⇌ diphosphate(3-) + AMP  (intracellular)
   KEGG R00190

38. ATP:ADP phosphatransferase, EC 2.4.2.12, 2.7.4.6, 3.6.4.10
   ATP + ADP ⇌ ATP + ADP  (intracellular)
   Genes: L225667R_00528 or L225667R_00344
   KEGG R00124

39. ATP:AMP phosphotransferase, EC 2.7.4.3
   AMP + ATP ⇌ 2 ADP  (intracellular)
   Genes: L225667R_00130 or MetaCyc_GJU4_132_MONOMER
   KEGG R00127

40. ATP:IDP phosphotransferase, EC 2.7.4.6
   H(+) + ATP + IDP ⇌ ITP(3-) + ADP  (intracellular)
   Genes: L225667R_00528
   KEGG R00722

41. ATP:dIDP phosphotransferase, EC 2.7.4.6
   dIDP + ATP ⇌ dITP + ADP  (intracellular)
   Genes: L225667R_00528
   KEGG R03530

42. ATP phosphohydrolase, EC 3.6.3.6
   H2O + ATP ⇌ H(+) + ADP + phosphate  (intracellular)
   Genes: L225667R_00310 or L225667R_00311 or L225667R_00312 or L225667R_00313 or L225667R_00314 or L225667R_00316 or MetaCyc_GJU4_935_MONOMER or MetaCyc_GJU4_641_MONOMER
   KEGG R00086

43. ATP:adenylylsulfate 3'-phosphotransferase, EC 2.7.1.25
   H(+) + 3'-phosphoadenosine-5'-phosphosulfate + ADP ⇌ adenosine 5'-phosphosulfate + ATP  (intracellular)
   Genes: L225667R_00824
   KEGG R00509

44. ATP:adenosine 5'-phosphotransferase, EC 2.7.1.20, 2.7.1.74
   H(+) + AMP + ADP ⇌ adenosine + ATP  (intracellular)
   Genes: L225667R_00222
   KEGG R00185

45. Adenosine 5'-monophosphate phosphohydrolase, EC 3.1.3.1, 3.1.3.2, 3.1.3.31, 3.1.3.5, 3.1.3.6, 3.6.1.11, 3.6.1.5, 3.6.1.9
   adenosine + phosphate ⇌ AMP + H2O  (intracellular)
   Genes: L225667R_00222 or MetaCyc_GJU4_229_MONOMER
   KEGG R00183

46. Adenosine:phosphate alpha-D-ribosyltransferase, EC 2.4.2.1, 2.4.2.28
   adenosine + phosphate ⇌ adenine + alpha-D-ribose 1-phosphate(2-)  (intracellular)
   KEGG R01561

47. AMP phosphoribohydrolase, EC 3.2.2.4
   adenine + D-ribose 5-phosphate ⇌ AMP + H2O  (intracellular)
   Genes: L225667R_00800 or MetaCyc_GJU4_799_MONOMER
   KEGG R00182

48. guanosine:phosphate alpha-D-ribosyltransferase, EC 2.4.2.1, 2.4.2.15
   guanine + alpha-D-ribose 1-phosphate(2-) ⇌ guanosine + phosphate  (intracellular)
   KEGG R02147